One subsystem of Carnobacterium_maltaromaticum_S44_bc39__testmultiplegenomes.RAST.fbamodel (TheMEMOLab/SalmonMicrobialGenomeAtlas_SMGA), a genome-scale metabolic model of Carnobacterium maltaromaticum: 5 reactions and 5 genes.
The model file names no subsystems; reactions are grouped by the subsystem or pathway that their identifiers have in BiGG, VMH, KEGG or MetaCyc, so a group may be only a fragment of its pathway.

reaction | equation | compartment | EC | gene rule | PMID
2 5 Diaminopyrimidine nucleoside triphosphate mutase | 2,5-Diaminopyrimidine nucleoside triphosphate <-> 2,5-Diamino-6-(5'-triphosphoryl-3',4'-trihydroxy-2'-oxopentyl)- amino-4-oxopyrimidine | cytosol_0 | 3.5.4.16 | Carnobacterium_maltaromaticum_S44_bc39__testmultiplegenomes.RAST.CDS.4088 | -
2 Amino 4 hydroxy 6 erythro 1 2 3 trihydroxypropyl dihydropteridine triphosphate hydrolase | 2,5-Diamino-6-(5'-triphosphoryl-3',4'-trihydroxy-2'-oxopentyl)- amino-4-oxopyrimidine -> H2O + 7,8-Dihydroneopterin 3'-triphosphate | cytosol_0 | 3.5.4.16 | Carnobacterium_maltaromaticum_S44_bc39__testmultiplegenomes.RAST.CDS.2047 or Carnobacterium_maltaromaticum_S44_bc39__testmultiplegenomes.RAST.CDS.2048 | -
5 6 7 8 tetrahydrobiopterin NAD plus oxidoreductase | NADH + H+ + Dihydrobiopterin <-> NAD + Tetrahydrobiopterin | cytosol_0 | 1.5.1.34, 1.6.99.7 | Carnobacterium_maltaromaticum_S44_bc39__testmultiplegenomes.RAST.CDS.3667 | -
5 6 7 8 tetrahydrobiopterin NADP plus oxidoreductase | NADPH + H+ + Dihydrobiopterin <-> NADP + Tetrahydrobiopterin | cytosol_0 | 1.5.1.34 | Carnobacterium_maltaromaticum_S44_bc39__testmultiplegenomes.RAST.CDS.3667 | -
7,8-dihydropteroate:L-glutamate ligase (ADP-forming) | ATP + L-Glutamate + Dihydropteroate -> ADP + Phosphate + H+ + Dihydrofolate | cytosol_0 | 6.3.2.12, 6.3.2.17 | Carnobacterium_maltaromaticum_S44_bc39__testmultiplegenomes.RAST.CDS.1510 and Carnobacterium_maltaromaticum_S44_bc39__testmultiplegenomes.RAST.CDS.1510 | -

Genes: Carnobacterium_maltaromaticum_S44_bc39__testmultiplegenomes.RAST.CDS.2047, Carnobacterium_maltaromaticum_S44_bc39__testmultiplegenomes.RAST.CDS.2048, Carnobacterium_maltaromaticum_S44_bc39__testmultiplegenomes.RAST.CDS.4088, Carnobacterium_maltaromaticum_S44_bc39__testmultiplegenomes.RAST.CDS.3667, Carnobacterium_maltaromaticum_S44_bc39__testmultiplegenomes.RAST.CDS.1510

Subsystem: Folate biosynthesis